One carbon pool by folate in Lacticaseibacillus rhamnosus
Subsystem of Lactobacillus rhamnosus strain Lrh46 (Tjmoutinho/Lactobacillus), a genome-scale metabolic model of Lacticaseibacillus rhamnosus. It holds 11 reactions and 7 genes.
The model file names no subsystems; reactions are grouped by the subsystem or pathway that their identifiers have in BiGG, VMH, KEGG or MetaCyc, so a group may be only a fragment of its pathway.

- NADP + 5-Methyltetrahydrofolate <=> NADPH + H+ + 5-10-Methylenetetrahydrofolate in the cytosol. 5-methyltetrahydrofolate:NADP+ oxidoreductase (EC 1.5.1.20), encoded by 47715_._281_._peg_._2675.
- NADP + 5-10-Methylenetetrahydrofolate <=> NADPH + 5-10-Methenyltetrahydrofolate in the cytosol. 5,10-methylenetetrahydrofolate:NADP+ oxidoreductase (EC 1.5.1.5), encoded by 47715_._281_._peg_._1434 and 47715_._281_._peg_._1434.
- H2O + 5-10-Methenyltetrahydrofolate <=> H+ + 10-Formyltetrahydrofolate in the cytosol. 5,10-Methenyltetrahydrofolate 5-hydrolase(decyclizing) (EC 3.5.4.9), encoded by 47715_._281_._peg_._1641 or (47715_._281_._peg_._1434 and 47715_._281_._peg_._1434).
- ATP + Formate + Tetrahydrofolate <=> ADP + Phosphate + 10-Formyltetrahydrofolate in the cytosol. Formate:tetrahydrofolate ligase (ADP-forming) (EC 6.3.4.3), encoded by 47715_._281_._peg_._1641.
- 2 H+ + Tetrahydrofolate + N-Formyl-GAR <=> H2O + 5-10-Methenyltetrahydrofolate + GAR in the cytosol. rxn03005 (EC 2.1.2.2), encoded by 47715_._281_._peg_._2978.
- H2O + 5-10-Methenyltetrahydrofolate <=> H+ + 5-Formyltetrahydrofolate in the cytosol. S-Aminomethyldihydrolipoylprotein:(6S)-tetrahydrofolate aminomethyltransferase (ammonia-forming) (EC 2.1.2.10), encoded by 47715_._281_._peg_._2978.
- L-Glutamate + 5-Formyltetrahydrofolate <=> H+ + Tetrahydrofolate + N-Formyl-L-glutamate in the cytosol. 5-Formyltetrahydrofolate:L-glutamate N-formiminotransferase (EC 2.1.2.5), encoded by 47715_._281_._peg_._1421.
- NADP + Tetrahydrofolate <=> NADPH + H+ + Dihydrofolate in the cytosol. 5,6,7,8-Tetrahydrofolate:NADP+ oxidoreductase (EC 1.5.1.3), encoded by 47715_._281_._peg_._1093.
- NADP + Dihydrofolate <=> NADPH + H+ + Folate in the cytosol. Dihydrofolate:NADP+ oxidoreductase (EC 1.5.1.3), encoded by 47715_._281_._peg_._1093.
- ATP + 5-Formyltetrahydrofolate => ADP + Phosphate + 5-10-Methenyltetrahydrofolate in the cytosol. 5-Formyltetrahydrofolate cyclo-ligase (ADP-forming) (EC 6.3.3.2), encoded by 47715_._281_._peg_._2545.
- NAD + 5-Methyltetrahydrofolate <=> NADH + H+ + 5-10-Methylenetetrahydrofolate in the cytosol. 5-methyltetrahydrofolate:NAD+ oxidoreductase (EC 1.5.1.20), encoded by 47715_._281_._peg_._2675.